Pentose phosphate pathway - Aggregatibacter actinomycetemcomitans D7S-1
KEGG pathway aan00030
Organism: Aggregatibacter actinomycetemcomitans D7S-1 (Prokaryotes > Bacteria > other Gammaproteobacteria > Aggregatibacter)
The steps and any description are KEGG's general ones. This genome's genes are matched to them by orthology.
Class: Metabolism > Carbohydrate metabolism

The pentose phosphate pathway is a process of glucose turnover that produces NADPH as reducing equivalents and pentoses as essential parts of nucleotides. There are two different phases in the pathway. One is irreversible oxidative phase in which glucose-6P is converted to ribulose-5P by oxidative decarboxylation, and NADPH is generated. The other is reversible non-oxidative phase in which phosphorylated sugars are interconverted to generate xylulose-5P, ribulose-5P, and ribose-5P. Phosphoribosyl pyrophosphate (PRPP) formed from ribose-5P is an activated compound used in the biosynthesis of histidine and purine/pyrimidine nucleotides. This pathway map also shows the Entner-Doudoroff pathway where 6-P-gluconate is dehydrated and then cleaved into pyruvate and glyceraldehyde-3P.

Pentose phosphate pathway (Pentose phosphate cycle) (module M00004, complete in this genome):
1. beta-D-Glucose 6-phosphate => D-Glucono-1,5-lactone 6-phosphate. beta-D-Glucose 6-phosphate + NADP+ <=> D-Glucono-1,5-lactone 6-phosphate + NADPH + H+ (R02736, EC 1.1.1.363, 1.1.1.49). Catalysed by glucose-6-phosphate 1-dehydrogenase: D7S_00813. Alternatively: beta-D-Glucose 6-phosphate + NAD+ <=> D-Glucono-1,5-lactone 6-phosphate + NADH + H+ (R10907, EC 1.1.1.363). Catalysed by glucose-6-phosphate 1-dehydrogenase: D7S_00813.
2. D-Glucono-1,5-lactone 6-phosphate => 6-Phospho-D-gluconate. D-Glucono-1,5-lactone 6-phosphate + H2O <=> 6-Phospho-D-gluconate (R02035, EC 3.1.1.31). Catalysed by 6-phosphogluconolactonase: D7S_00814.
3. 6-Phospho-D-gluconate => D-Ribulose 5-phosphate. 6-Phospho-D-gluconate + NADP+ <=> D-Ribulose 5-phosphate + CO2 + NADPH + H+ (R01528, EC 1.1.1.44). Catalysed by 6-phosphogluconate dehydrogenase: D7S_02880. Alternatively: 6-Phospho-D-gluconate + NAD+ <=> D-Ribulose 5-phosphate + CO2 + NADH + H+ (R10221, EC 1.1.1.343). Catalysed by 6-phosphogluconate dehydrogenase: D7S_02880.
4. D-Ribulose 5-phosphate <=> D-Xylulose 5-phosphate (R01529, EC 5.1.3.1). Catalysed by ribulose-phosphate 3-epimerase: D7S_01573.
5. From the product of step 3: D-Ribulose 5-phosphate <=> D-Ribose 5-phosphate. D-Ribose 5-phosphate <=> D-Ribulose 5-phosphate (R01056, EC 5.3.1.6). Catalysed by ribose 5-phosphate isomerase A: D7S_01861.
6. D-Ribose 5-phosphate + D-Xylulose 5-phosphate <=> Sedoheptulose 7-phosphate + D-Glyceraldehyde 3-phosphate. Sedoheptulose 7-phosphate + D-Glyceraldehyde 3-phosphate <=> D-Ribose 5-phosphate + D-Xylulose 5-phosphate (R01641, EC 2.2.1.1). Catalysed by transketolase: D7S_01430, D7S_02101, D7S_02102.
7. Sedoheptulose 7-phosphate + D-Glyceraldehyde 3-phosphate <=> D-Erythrose 4-phosphate + D-Fructose 6-phosphate (R08575, EC 2.2.1.2). Catalysed by transaldolase: D7S_01431.
8. D-Erythrose 4-phosphate + D-Xylulose 5-phosphate <=> D-Fructose 6-phosphate + D-Glyceraldehyde 3-phosphate. D-Fructose 6-phosphate + D-Glyceraldehyde 3-phosphate <=> D-Erythrose 4-phosphate + D-Xylulose 5-phosphate (R01067, EC 2.2.1.1). Catalysed by transketolase: D7S_01430, D7S_02101, D7S_02102.
9. D-Fructose 6-phosphate <=> alpha-D-Glucose 6-phosphate. alpha-D-Glucose 6-phosphate <=> D-Fructose 6-phosphate (R13199, EC 5.3.1.9). Catalysed by glucose-6-phosphate isomerase: D7S_02383.
10. alpha-D-Glucose 6-phosphate <=> beta-D-Glucose 6-phosphate (R02739, EC 5.3.1.9). Catalysed by glucose-6-phosphate isomerase: D7S_02383.

Formaldehyde assimilation, ribulose monophosphate pathway (module M00345, partly present):
1. D-Ribulose 5-phosphate + Formaldehyde <=> D-arabino-Hex-3-ulose 6-phosphate. Reaction R05338. No gene is listed for this step.
2. D-arabino-Hex-3-ulose 6-phosphate <=> D-Fructose 6-phosphate. Reaction R05339. No gene is listed for this step.
3. D-Fructose 6-phosphate => D-Fructose 1,6-bisphosphate. ATP + D-Fructose 6-phosphate <=> ADP + D-Fructose 1,6-bisphosphate (R00756, EC 2.7.1.11). Catalysed by 6-phosphofructokinase 1: D7S_01972.
4. D-Fructose 1,6-bisphosphate <=> D-Glyceraldehyde 3-phosphate. D-Fructose 1,6-bisphosphate <=> Glycerone phosphate + D-Glyceraldehyde 3-phosphate (R01068, EC 4.1.2.13). Catalysed by fructose-bisphosphate aldolase, class II: D7S_00870.

Further reactions:
2-Dehydro-3-deoxy-6-phospho-D-gluconate <=> D-Glyceraldehyde 3-phosphate + Pyruvate (R05605, EC 4.1.2.14). Catalysed by 2-dehydro-3-deoxyphosphogluconate aldolase / (4S)-4-hydroxy-2-oxoglutarate aldolase: D7S_01864.
D-Ribose 5-phosphate <=> 5-Phospho-alpha-D-ribose 1-diphosphate. ATP + D-Ribose 5-phosphate <=> AMP + 5-Phospho-alpha-D-ribose 1-diphosphate (R01049, EC 2.7.6.1). Catalysed by ribose-phosphate pyrophosphokinase: D7S_00494.
2-Dehydro-3-deoxy-D-gluconate => 2-Dehydro-3-deoxy-6-phospho-D-gluconate. ATP + 2-Dehydro-3-deoxy-D-gluconate <=> ADP + 2-Dehydro-3-deoxy-6-phospho-D-gluconate (R01541, EC 2.7.1.45). Catalysed by 2-dehydro-3-deoxygluconokinase: D7S_01867.
D-Fructose 1,6-bisphosphate => D-Fructose 6-phosphate. D-Fructose 1,6-bisphosphate + H2O <=> D-Fructose 6-phosphate + Orthophosphate (R00762, EC 3.1.3.11). Catalysed by fructose-1,6-bisphosphatase II: D7S_01226; fructose-1,6-bisphosphatase I: D7S_02046.
alpha-D-Glucose 6-phosphate <=> beta-D-Fructose 6-phosphate (R02740, EC 5.3.1.9). Catalysed by glucose-6-phosphate isomerase: D7S_02383.
D-Gluconic acid => 6-Phospho-D-gluconate. ATP + D-Gluconic acid <=> ADP + 6-Phospho-D-gluconate (R01737, EC 2.7.1.12). Catalysed by gluconokinase: idnK (D7S_02186).
D-Ribose <=> D-Ribose 5-phosphate. ATP + D-Ribose <=> ADP + D-Ribose 5-phosphate (R01051, EC 2.7.1.15). Catalysed by ribokinase: D7S_00730.
2-Deoxy-D-ribose 5-phosphate <=> D-Glyceraldehyde 3-phosphate. 2-Deoxy-D-ribose 5-phosphate <=> D-Glyceraldehyde 3-phosphate + Acetaldehyde (R01066, EC 4.1.2.4). Catalysed by deoxyribose-phosphate aldolase: D7S_01250.
Deoxyribose <=> 2-Deoxy-D-ribose 5-phosphate. 2-Deoxy-D-ribose 5-phosphate + ADP <=> Deoxyribose + ATP (R02750, EC 2.7.1.15). Catalysed by ribokinase: D7S_00730.

Modules complete in this genome:
Pentose phosphate pathway (Pentose phosphate cycle) (M00004)
PRPP biosynthesis, ribose-5P => PRPP (M00005)
Pentose phosphate pathway, oxidative phase, glucose-6P => ribulose-5P (M00006)
Pentose phosphate pathway, non-oxidative phase, fructose-6P => ribose-5P (M00007)
